FNEB6-bin-10 (celawson87/reverseEcology): Nicotinate and nicotinamide metabolism
Organism: an organism or community that the file does not name
16 reactions and 15 genes.
The model file names no subsystems; reactions are grouped by the subsystem or pathway that their identifiers have in BiGG, VMH, KEGG or MetaCyc, so a group may be only a fragment of its pathway.

1. L-aspartate:NAD+ oxidoreductase (deaminating), EC 1.4.1.21
   NAD + L-Aspartate => NADH + 2 H+ + Iminoaspartate  (cytosol)
   Genes: FNEB6-bin-10_CDS_14136

2. glycerone phosphate iminosuccinate alkyltransferase cyclizing, EC 2.5.1.72
   Glycerone-phosphate + Iminoaspartate => 2 H2O + Phosphate + Quinolinate  (cytosol)
   Genes: FNEB6-bin-10_CDS_13647

3. Nicotinate nucleotide pyrophosphate phosphoribosyltransferase carboxylating, EC 2.4.2.19
   H+ + PRPP + Quinolinate => CO2 + PPi + Nicotinate ribonucleotide  (cytosol)
   Genes: FNEB6-bin-10_CDS_13649

4. Nicotinate D-ribonucleotide phosphohydrolase, EC 3.1.3.5
   H2O + Nicotinate ribonucleotide => Phosphate + Nicotinate D-ribonucleoside  (cytosol)
   Genes: FNEB6-bin-10_CDS_10224

5. ATP:nicotinamide-nucleotide adenylyltransferase, EC 2.7.7.1, 2.7.7.18
   ATP + Nicotinate ribonucleotide <=> PPi + Deamido-NAD  (cytosol)
   Genes: FNEB6-bin-10_CDS_10732 or FNEB6-bin-10_CDS_10732

6. Deamido-NAD+:L-glutamine amido-ligase (AMP-forming), EC 6.3.5.1
   H2O + ATP + L-Glutamine + Deamido-NAD => NAD + PPi + AMP + L-Glutamate + 2 H+  (cytosol)
   Genes: FNEB6-bin-10_CDS_12352

7. deamido NAD ammonia ligase AMP forming, EC 6.3.1.5, 6.3.5.1
   ATP + NH3 + Deamido-NAD => NAD + PPi + AMP + 2 H+  (cytosol)
   Genes: FNEB6-bin-10_CDS_12352

8. Nicotinate D ribonucleotide diphosphate phosphoribosyltransferase, EC 2.4.2.11
   PPi + Nicotinate ribonucleotide <=> PRPP + Niacin  (cytosol)
   Genes: FNEB6-bin-10_CDS_13117

9. Nicotinamide amidohydrolase, EC 3.5.1.19, 3.5.1.4
   H2O + Nicotinamide => NH3 + Niacin  (cytosol)
   Genes: FNEB6-bin-10_CDS_12048 or FNEB6-bin-10_CDS_13841

10. NADPH:NAD+ oxidoreductase (B-specific), EC 1.6.1.1, 1.6.1.2, 1.6.1.3
   NAD + NADPH <=> NADH + NADP  (cytosol)
   Genes: (FNEB6-bin-10_CDS_10802 or FNEB6-bin-10_CDS_10801) or FNEB6-bin-10_CDS_10800

11. L-aspartate:NADP+ oxidoreductase (deaminating), EC 1.4.1.21
   NADP + L-Aspartate => NADPH + 2 H+ + Iminoaspartate  (cytosol)
   Genes: FNEB6-bin-10_CDS_14136

12. ATP:NAD+ 2'-phosphotransferase, EC 2.7.1.23
   ATP + NAD <=> NADP + ADP + H+  (cytosol)
   Genes: FNEB6-bin-10_CDS_8276

13. L aspartate oxygen oxidoreductase, EC 1.4.3.16
   O2 + L-Aspartate => H2O2 + H+ + Iminoaspartate  (cytosol)
   Genes: FNEB6-bin-10_CDS_13648

14. Nicotinamide ribonucleotide phosphohydrolase, EC 3.1.3.5
   H2O + Nicotinamide ribonucleotide => Phosphate + N-Ribosylnicotinamide  (cytosol)
   Genes: FNEB6-bin-10_CDS_10224

15. ATP:N-ribosylnicotinamide 5'-phosphotransferase, EC 2.7.1.22
   ATP + N-Ribosylnicotinamide <=> ADP + H+ + Nicotinamide ribonucleotide  (cytosol)
   Genes: FNEB6-bin-10_CDS_10185

16. ATP:nicotinamide-nucleotide adenylyltransferase, EC 2.7.7.1, 2.7.7.18
   ATP + Nicotinamide ribonucleotide <=> NAD + PPi  (cytosol)
   Genes: FNEB6-bin-10_CDS_10732

Genes: FNEB6-bin-10_CDS_13647, FNEB6-bin-10_CDS_10224, FNEB6-bin-10_CDS_12352, FNEB6-bin-10_CDS_14136, FNEB6-bin-10_CDS_13649, FNEB6-bin-10_CDS_12048, FNEB6-bin-10_CDS_13841, FNEB6-bin-10_CDS_10732, FNEB6-bin-10_CDS_10802, FNEB6-bin-10_CDS_10801, FNEB6-bin-10_CDS_10800, FNEB6-bin-10_CDS_13117, FNEB6-bin-10_CDS_10185, FNEB6-bin-10_CDS_8276, FNEB6-bin-10_CDS_13648